Listeria_monocytogenes_FSL_J1-194_SEED_model (yw595/SEED): TCA Cycle
Organism: Listeria monocytogenes
7 reactions and 6 genes.

reaction | equation | compartment | EC | gene rule | PMID
rxn00799: (S)-Malate hydro-lyase | L-Malate <=> H2O + Fumarate | cytosol | 4.2.1.2 | peg.2418 | -
rxn00256: Citrate oxaloacetate-lyase ((pro-3S)-CH2COO- -> acetyl-CoA) | H2O + Acetyl-CoA + Oxaloacetate => CoA + H+ + Citrate | cytosol | 2.3.3.3 | peg.1509 | -
rxn00973: citrate hydro-lyase | Citrate <=> Isocitrate | cytosol | 4.2.1.3 | (peg.1606) or (peg.1607) | -
rxn01387: Isocitrate:NADP+ oxidoreductase (decarboxylating) | NADP + Isocitrate <=> NADPH + H+ + Oxalosuccinate | cytosol | 1.1.1.42 | (peg.1507) or (peg.1508) | -
rxn00199: Oxalosuccinate:NADP+ oxidoreductase (decarboxylating) | H+ + Oxalosuccinate => CO2 + 2-Oxoglutarate | cytosol | 1.1.1.42 | (peg.1507) or (peg.1508) | -
rxn01388: isocitrate hydro-lyase | Isocitrate <=> H2O + cis-Aconitate | cytosol | 4.2.1.3 | (peg.1606) or (peg.1607) | -
rxn00974: citrate hydro-lyase | Citrate <=> H2O + cis-Aconitate | cytosol | 4.2.1.3 | (peg.1606) or (peg.1607) | -